One subsystem of AGORA2 Lactobacillus iners SPIN 1401G, a genome-scale metabolic model of Lactobacillus iners SPIN 1401G, version 2.01: 8 reactions and 6 genes.
Reactions are grouped by the subsystem they have in other AGORA2 strains.

1. acyl-carrier protein synthase, EC 2.7.8.7
   apoprotein + Coenzyme A → acyl carrier protein + proton + adenosine 3,5-bismonophosphate(4-)  (cytoplasm)
   Genes: HMPREF9210_RS03370

2. Pantothenate Kinase, EC 2.7.1.33
   ATP + (R)-Pantothenate → D-4-Phosphopantothenate + ADP + proton  (cytoplasm)
   Genes: 879295.3.863_7.peg

3. Phosphopantothenate-Cysteine Ligase, EC 6.3.2.-, 6.3.2.5
   D-4-Phosphopantothenate + ATP + L-cysteine → N-((R)-4-Phosphopantothenoyl)-L-cysteine + AMP + proton + Diphosphate  (cytoplasm)
   Genes: HMPREF9210_RS03265

4. Phosphopantothenoylcysteine Decarboxylase, EC 4.1.1.36
   N-((R)-4-Phosphopantothenoyl)-L-cysteine + proton → Carbon dioxide + Pantetheine 4-phosphate  (cytoplasm)
   Genes: 879295.3.648.peg

5. Phosphopantetheine Adenylyltransferase (Ec 2.7.7.3)
   ATP + proton + Pantetheine 4-phosphate → Dephospho-CoA + Diphosphate  (cytoplasm)
   Genes: 879295.3.1207_15.peg

6. Dephospho Coenzyme A Kinase, EC 2.7.1.24
   ATP + Dephospho-CoA → ADP + Coenzyme A + proton  (cytoplasm)
   Genes: 879295.3.422_12.peg

7. ATP:Pantothenate 4-Phosphotransferase, EC 2.7.1.33
   ATP + pantetheine ⇌ ADP + proton + Pantetheine 4-phosphate  (cytoplasm)
   Genes: 879295.3.863_7.peg

8. (R)-4-Phosphopantothenate:L-Cysteine Ligase Ec:6.3.2.5
   D-4-Phosphopantothenate + CTP + L-cysteine → N-((R)-4-Phosphopantothenoyl)-L-cysteine + CMP + proton + Diphosphate  (cytoplasm)
   Genes: 879295.3.648.peg

Subsystem: CoA synthesis